Pathway: Biosynthesis of amino acids - Staphylococcus sp. NRL 16/872
KEGG pathway staz01230
Organism: Staphylococcus sp. NRL 16/872 (Prokaryotes > Bacteria > Bacilli > Staphylococcus)
Derived from the reference map by orthology, which does not show that the pathway is active here.
Only part of this genome's gene assignments is listed here.
Class: Pathway map

Cysteine biosynthesis, serine => cysteine (module M00021, complete in this genome):
Step 1: L-Serine => O-Acetyl-L-serine. L-Serine + Acetyl-CoA <=> O-Acetyl-L-serine + CoA (R00586, EC 2.3.1.30). Catalysed by serine O-acetyltransferase: cysE (MT340_011380).
Step 2: O-Acetyl-L-serine + Hydrogen sulfide => L-Cysteine. O-Acetyl-L-serine + Hydrogen sulfide <=> L-Cysteine + Acetate (R00897, EC 2.5.1.47). Catalysed by cysteine synthase: cysK (MT340_011550).

Formaldehyde assimilation, ribulose monophosphate pathway (module M00345, complete in this genome):
Step 1: D-Ribulose 5-phosphate + Formaldehyde <=> D-arabino-Hex-3-ulose 6-phosphate (R05338, EC 4.1.2.43). Catalysed by 3-hexulose-6-phosphate synthase: hxlA (MT340_011135).
Step 2: D-arabino-Hex-3-ulose 6-phosphate <=> D-Fructose 6-phosphate. Reaction R05339.
Step 3: D-Fructose 6-phosphate <=> D-Fructose 1,6-bisphosphate. ATP + D-Fructose 6-phosphate <=> ADP + D-Fructose 1,6-bisphosphate (R00756, EC 2.7.1.11). Catalysed by 6-phosphofructokinase 1: pfkA (MT340_006000).
Step 4: D-Fructose 1,6-bisphosphate <=> D-Glyceraldehyde 3-phosphate. Reaction R01068.

Further reactions:
* (2S,4S)-4-Hydroxy-2,3,4,5-tetrahydrodipicolinate => 2,3,4,5-Tetrahydrodipicolinate. 2,3,4,5-Tetrahydrodipicolinate + NAD+ + H2O <=> (2S,4S)-4-Hydroxy-2,3,4,5-tetrahydrodipicolinate + NADH + H+ (R04198, EC 1.17.1.8). Catalysed by 4-hydroxy-tetrahydrodipicolinate reductase: dapB (MT340_007345).
* (2S,4S)-4-Hydroxy-2,3,4,5-tetrahydrodipicolinate => 2,3,4,5-Tetrahydrodipicolinate. 2,3,4,5-Tetrahydrodipicolinate + NADP+ + H2O <=> (2S,4S)-4-Hydroxy-2,3,4,5-tetrahydrodipicolinate + NADPH + H+ (R04199, EC 1.17.1.8). Catalysed by 4-hydroxy-tetrahydrodipicolinate reductase: dapB.
* 2,3,4,5-Tetrahydrodipicolinate => N-Acetyl-L-2-amino-6-oxopimelate. 2,3,4,5-Tetrahydrodipicolinate + Acetyl-CoA + H2O <=> N-Acetyl-L-2-amino-6-oxopimelate + CoA (R04364, EC 2.3.1.89). Catalysed by tetrahydrodipicolinate N-acetyltransferase: dapD (MT340_007340).
* N-Succinyl-LL-2,6-diaminoheptanedioate => LL-2,6-Diaminoheptanedioate. N-Succinyl-LL-2,6-diaminoheptanedioate + H2O <=> Succinate + LL-2,6-Diaminoheptanedioate (R02734, EC 3.5.1.18). Catalysed by succinyl-diaminopimelate desuccinylase: pepV (MT340_005710).
* L-Homocysteine => L-Methionine. 5-Methyltetrahydropteroyltri-L-glutamate + L-Homocysteine <=> Tetrahydropteroyltri-L-glutamate + L-Methionine (R04405, EC 2.1.1.14). Catalysed by 5-methyltetrahydropteroyltriglutamate--homocysteine methyltransferase: metE (MT340_012090).
* 2-Dehydro-3-deoxy-D-arabino-heptonate 7-phosphate => 3-Dehydroquinate. 2-Dehydro-3-deoxy-D-arabino-heptonate 7-phosphate <=> 3-Dehydroquinate + Orthophosphate (R03083, EC 4.2.3.4). Catalysed by 3-dehydroquinate synthase: aroB (MT340_007045).
* Glycerone phosphate <=> D-Glyceraldehyde 3-phosphate. D-Glyceraldehyde 3-phosphate <=> Glycerone phosphate (R01015, EC 5.3.1.1). Catalysed by triosephosphate isomerase (TIM): tpiA (MT340_010060).
* D-Glyceraldehyde 3-phosphate <=> 3-Phospho-D-glyceroyl phosphate. D-Glyceraldehyde 3-phosphate + Orthophosphate + NAD+ <=> 3-Phospho-D-glyceroyl phosphate + NADH + H+ (R01061, EC 1.2.1.12). Catalysed by glyceraldehyde 3-phosphate dehydrogenase (phosphorylating): gap (MT340_010070).
* Phosphoenolpyruvate => Pyruvate. ATP + Pyruvate <=> ADP + Phosphoenolpyruvate (R00200, EC 2.7.1.40). Catalysed by pyruvate kinase: pyk (MT340_006005).
* L-Threonine => 2-Oxobutanoate. L-Threonine <=> 2-Oxobutanoate + Ammonia (R00996, EC 4.3.1.19). Catalysed by threonine dehydratase: ilvA (MT340_004295).
* L-Methionine => S-Adenosyl-L-methionine. Orthophosphate + Diphosphate + S-Adenosyl-L-methionine <=> ATP + L-Methionine + H2O (R00177, EC 2.5.1.6). Catalysed by S-adenosylmethionine synthetase: metK (MT340_005565).
* S-Adenosyl-L-homocysteine => S-Ribosyl-L-homocysteine. S-Adenosyl-L-homocysteine + H2O <=> S-Ribosyl-L-homocysteine + Adenine (R00194, EC 3.2.2.9). Catalysed by adenosylhomocysteine nucleosidase: mtnN (MT340_006420).
* Carbamoyl phosphate + L-Ornithine => L-Citrulline. Carbamoyl phosphate + L-Ornithine <=> Orthophosphate + L-Citrulline (R01398, EC 2.1.3.3). Catalysed by ornithine carbamoyltransferase: argF (MT340_000940).
* (R)-2-Methylmalate => 2-Methylmaleate. (R)-2-Methylmalate <=> 2-Methylmaleate + H2O (R03896, EC 4.2.1.35). Catalysed by 3-isopropylmalate/(R)-2-methylmalate dehydratase small subunit: leuD (MT340_004300).
* 2-Methylmaleate => D-erythro-3-Methylmalate. 2-Methylmaleate + H2O <=> D-erythro-3-Methylmalate (R03898, EC 4.2.1.35). Catalysed by 3-isopropylmalate/(R)-2-methylmalate dehydratase small subunit: leuD.
* Phenylpyruvate => L-Phenylalanine. L-Phenylalanine + 2-Oxoglutarate <=> Phenylpyruvate + L-Glutamate (R00694, EC 2.6.1.9). Catalysed by histidinol-phosphate aminotransferase: hisC (MT340_010350).
* 3-(4-Hydroxyphenyl)pyruvate => L-Tyrosine. L-Tyrosine + 2-Oxoglutarate <=> 3-(4-Hydroxyphenyl)pyruvate + L-Glutamate (R00734, EC 2.6.1.9). Catalysed by histidinol-phosphate aminotransferase: hisC.
* Isocitrate => 2-Oxoglutarate. Isocitrate + NADP+ <=> 2-Oxoglutarate + CO2 + NADPH + H+ (R00267, EC 1.1.1.42). Catalysed by isocitrate dehydrogenase: icd (MT340_006020).
* 3-(Imidazol-4-yl)-2-oxopropyl phosphate => L-Histidinol phosphate. L-Histidinol phosphate + 2-Oxoglutarate <=> 3-(Imidazol-4-yl)-2-oxopropyl phosphate + L-Glutamate (R03243, EC 2.6.1.9). Catalysed by histidinol-phosphate aminotransferase: hisC.
* 3-Methyl-2-oxobutanoic acid => alpha-Isopropylmalate. alpha-Isopropylmalate + CoA <=> Acetyl-CoA + 3-Methyl-2-oxobutanoic acid + H2O (R01213, EC 2.3.3.13). Catalysed by 2-isopropylmalate synthase: MT340_004315.
* alpha-Isopropylmalate => (2R,3S)-3-Isopropylmalate. (2R,3S)-3-Isopropylmalate <=> alpha-Isopropylmalate (R10170, EC 4.2.1.33). Catalysed by 3-isopropylmalate/(R)-2-methylmalate dehydratase small subunit: leuD.
* L-Glutamate => L-Glutamine. ATP + L-Glutamate + Ammonia <=> ADP + Orthophosphate + L-Glutamine (R00253, EC 6.3.1.2). Catalysed by glutamine synthetase: glnA (MT340_007710).
* L-Serine => Pyruvate. L-Serine <=> Pyruvate + Ammonia (R00220, EC 4.3.1.19). Catalysed by threonine dehydratase: ilvA.
* O-Phospho-L-serine => L-Cysteine. O-Phospho-L-serine + Hydrogen sulfide <=> L-Cysteine + Orthophosphate (R07274, EC 2.5.1.47). Catalysed by cysteine synthase: cysK.

Modules complete in this genome:
* Cysteine biosynthesis, serine => cysteine (M00021)
* Formaldehyde assimilation, ribulose monophosphate pathway (M00345)
* Citrate cycle, first carbon oxidation, oxaloacetate => 2-oxoglutarate (M00010)
* Isoleucine biosynthesis, threonine => 2-oxobutanoate => isoleucine (M00570)
